1382925.3 (emmamglass/reconstructor): Valine, leucine and isoleucine degradation
Organism: Helicobacter pylori oki673
7 reactions and 2 genes.
The model file names no subsystems; reactions are grouped by the subsystem or pathway that their identifiers have in BiGG, VMH, KEGG or MetaCyc, so a group may be only a fragment of its pathway.
Identifiers like hpye:HPOKI154_07345 are KEGG genes, often of other species, which seem to stand in for this genome's matching genes.

- L-Valine + 2-Oxoglutarate ⇌ L-Glutamate + 3-Methyl-2-oxobutanoate in the cytosol. Valine Transaminase (EC 2.6.1.42, 2.6.1.6), encoded by hpye:HPOKI154_07345.
- L-Isoleucine + 2-Oxoglutarate ⇌ L-Glutamate + 3MOP in the cytosol. Isoleucine Transaminase (EC 2.6.1.42), encoded by hpye:HPOKI154_07345.
- L-Leucine + 2-Oxoglutarate ⇌ L-Glutamate + 4MOP in the cytosol. BRANCHED-CHAINAMINOTRANSFERLEU-RXN (EC 2.6.1.42, 2.6.1.6, 2.6.1.67), encoded by hpye:HPOKI154_07345.
- 4MOP + TPP + H+ ⇌ 3-Methyl-1-hydroxybutyl-TPP + CO2 in the cytosol. 3-methyl-2-oxobutanoate dehydrogenase, 4-Methyl-2-oxopentanoate transforming (EC 1.2.4.4), encoded by vbs:EGM51_15505.
- 3MOP + TPP + H+ ⇌ 2-Methyl-1-hydroxybutyl-TPP + CO2 in the cytosol. 3-methyl-2-oxobutanoate dehydrogenase, 3-Methyl-2-oxopentanoate transforming (EC 1.2.4.4), encoded by vbs:EGM51_15505.
- TPP + H+ + 3-Methyl-2-oxobutanoate ⇌ CO2 + 2-Methyl-1-hydroxypropyl-TPP in the cytosol. 3-methyl-2-oxobutanoate dehydrogenase (EC 1.2.4.4), encoded by vbs:EGM51_15505.
- 2-Methyl-1-hydroxypropyl-TPP + Lipoamide ⇌ TPP + S-(2-Methylpropionyl)-dihydrolipoamide in the cytosol. 3-methyl-2-oxobutanoate dehydrogenase, 2-Methyl-1-hydroxypropyl-ThPP transforming (EC 1.2.4.4), encoded by vbs:EGM51_15505.